KBase model GCF_000016425.1: Vitamin B6 metabolism
Organism: Salinispora tropica CNB-440
9 reactions and 7 genes.
The model file names no subsystems; reactions are grouped by the subsystem or pathway that their identifiers have in BiGG, VMH, KEGG or MetaCyc, so a group may be only a fragment of its pathway.

1. D-erythrose 4-phosphate:NAD+ oxidoreductase (rxn01331_c0), EC 1.2.1.72
   H2O + NAD + D-Erythrose4-phosphate → NADH + 2 H+ + 4-Phosphoerythronate  (cytosol)
   Genes: gap [STROP_RS15510]

2. ATP:pyridoxal 5'-phosphotransferase (rxn00124_c0), EC 2.7.1.35
   ATP + Pyridoxal ⇌ ADP + Pyridoxal phosphate + H+  (cytosol)
   Genes: pdxY [STROP_RS12440]

3. O-Phospho-4-hydroxy-L-threonine phospho-lyase (adding water) (rxn03446_c0), EC 4.2.3.1
   H2O + 4-(Phosphonooxy)-threonine → Phosphate + 4-Hydroxy-L-threonine  (cytosol)
   Genes: thrC [STROP_RS18350] and thrC [STROP_RS01340]

4. ATP:pyridoxine 5'-phosphotransferase (rxn01396_c0), EC 2.7.1.-, 2.7.1.35
   ATP + Pyridoxol ⇌ ADP + H+ + Pyridoxine phosphate  (cytosol)
   Genes: pdxY [STROP_RS12440]

5. Pyridoxine 5-phosphate:oxygen oxidoreductase (deaminating) (rxn00209_c0), EC 1.4.3.5
   O2 + Pyridoxine phosphate → Pyridoxal phosphate + H2O2  (cytosol)
   Genes: pdxH [STROP_RS02145]

6. ATP:pyridoxal 5'-phosphotransferase (rxn01807_c0), EC 2.7.1.35
   ATP + PM ⇌ ADP + H+ + Pyridoxamine phosphate  (cytosol)
   Genes: pdxY [STROP_RS12440]

7. Pyridoxamine-5'-phosphate:oxygen oxidoreductase (deaminating) (rxn00208_c0), EC 1.4.3.5
   H2O + O2 + Pyridoxamine phosphate → NH3 + Pyridoxal phosphate + H2O2  (cytosol)
   Genes: pdxH [STROP_RS02145]

8. Pyridoxal 5-phosphate synthase (rxn05144_c0)
   L-Glutamine + Glyceraldehyde3-phosphate + D-Ribulose5-phosphate → 3 H2O + Phosphate + Pyridoxal phosphate + L-Glutamate + H+  (cytosol)
   Genes: pdxT [STROP_RS09030] or pdxS [STROP_RS09025]

9. O-Phospho-4-hydroxy-L-threonine:2-oxoglutarate aminotransferase (rxn03445_c0), EC 2.6.1.52
   2-Oxoglutarate + 4-(Phosphonooxy)-threonine ⇌ L-Glutamate + 2-Oxo-3-hydroxy-4-phosphobutanoate  (cytosol)
   Genes: serC [STROP_RS02135]

Genes: gap, pdxH, pdxY, thrC, pdxT, pdxS, serC